Path2Models BMID000000141091: Benzoxazinoid biosynthesis
Organism: halophilic archaeon DL31
1 reaction and 3 genes.
The model assigns no subsystems; reactions are grouped by the KEGG pathway of their KEGG reaction, so a group may be only a fragment of its pathway. Arrows are two-way because the pipeline did not curate directions.

1. (1S,2R)-1-C-(indol-3-yl)glycerol 3-phosphate D-glyceraldehyde-3-phosphate-lyase (MNXR5141_i), EC 4.1.2.8, 4.2.1.20
   indole + D-glyceraldehyde 3-phosphate <=> (1S,2R)-1-C-(indol-3-yl)glycerol 3-phosphate(2-)  (intracellular)
   Genes: Halar_3169 or MetaCyc_GJDQ_2493_MONOMER or MetaCyc_GJDQ_2494_MONOMER